Group 3 secretory phospholipase A2 (gene PLA2G3, UniProt Q9NZ20, HMDBP00532, locus 22q12.2); also called GIII sPLA2, Group III secretory phospholipase A2, Phosphatidylcholine 2-acylhydrolase 3, sPLA2-III (part 11 of 11)

Organism: Homo sapiens

Associated metabolites
PC(MonoMe(13,5)/DiMe(9,5)); PC(MonoMe(13,5)/MonoMe(11,3)); PC(MonoMe(13,5)/MonoMe(11,5)); PC(MonoMe(13,5)/MonoMe(13,5)); PC(MonoMe(13,5)/MonoMe(9,5)); PC(MonoMe(9,5)/DiMe(11,3)); PC(MonoMe(9,5)/DiMe(11,5)); PC(MonoMe(9,5)/DiMe(13,5)); PC(MonoMe(9,5)/DiMe(9,3)); PC(MonoMe(9,5)/DiMe(9,5)); PC(MonoMe(9,5)/MonoMe(11,3)); PC(MonoMe(9,5)/MonoMe(11,5)); PC(MonoMe(9,5)/MonoMe(13,5)); PC(MonoMe(9,5)/MonoMe(9,5)); PC(O-16:0/20:3(8Z,11Z,14Z)); PC(O-16:0/20:5(5Z,8Z,11Z,14Z,17Z)); PC(P-16:0/18:1(12Z)-2OH(9,10)); PC(P-16:0/18:1(12Z)-O(9S,10R)); PC(P-16:0/18:1(9Z)-O(12,13)); PC(P-16:0/18:2(10E,12Z)+=O(9)); PC(P-16:0/18:2(9Z,11E)+=O(13)); PC(P-16:0/18:3(10,12,15)-OH(9)); PC(P-16:0/18:3(9,11,15)-OH(13)); PC(P-16:0/20:3(5Z,11Z,14Z)-O(8,9)); PC(P-16:0/20:3(5Z,8Z,11Z)-O(14R,15S)); PC(P-16:0/20:3(5Z,8Z,14Z)-O(11S,12R)); PC(P-16:0/20:3(6,8,11)-OH(5)); PC(P-16:0/20:3(8Z,11Z,14Z)-2OH(5,6)); PC(P-16:0/20:3(8Z,11Z,14Z)-O(5,6)); PC(P-16:0/20:4(5E,8Z,12Z,14Z)-OH(11R)); PC(P-16:0/20:4(5Z,7E,11Z,14Z)-OH(9)); PC(P-16:0/20:4(5Z,8Z,10E,14Z)-OH(12S)); PC(P-16:0/20:4(5Z,8Z,11Z,13E)+=O(15)); PC(P-16:0/20:4(5Z,8Z,11Z,13E)-OH(15S)); PC(P-16:0/20:4(5Z,8Z,11Z,14Z)-OH(16R)); PC(P-16:0/20:4(5Z,8Z,11Z,14Z)-OH(17)); PC(P-16:0/20:4(5Z,8Z,11Z,14Z)-OH(18R)); PC(P-16:0/20:4(5Z,8Z,11Z,14Z)-OH(19S)); PC(P-16:0/20:4(5Z,8Z,11Z,14Z)-OH(20)); PC(P-16:0/20:4(6E,8Z,11Z,13E)-2OH(5S,15S)); PC(P-16:0/20:4(6E,8Z,11Z,14Z)+=O(5)); PC(P-16:0/20:4(6E,8Z,11Z,14Z)-OH(5S)); PC(P-16:0/20:4(6Z,8E,10E,14Z)-2OH(5S,12R)); PC(P-16:0/20:4(7E,9E,11Z,13E)-3OH(5S,6R,15S)); PC(P-16:0/20:4(8Z,11Z,14Z,17Z)-2OH(5S,6R)); PC(P-16:0/20:5(5Z,8Z,10E,14Z,17Z)-OH(12)); PC(P-16:0/20:5(5Z,8Z,11Z,14Z,16E)-OH(18)); PC(P-16:0/20:5(5Z,8Z,11Z,14Z,16E)-OH(18R)); PC(P-16:0/20:5(6E,8Z,11Z,14Z,17Z)-OH(5)); PC(P-16:0/20:5(7Z,9Z,11E,13E,17Z)-3OH(5,6,15)); PC(P-16:0/22:5(4Z,7Z,10Z,13Z,19Z)-O(16,17)); PC(P-16:0/22:6(4Z,7Z,10Z,12E,16Z,19Z)-OH(14)); PC(P-16:0/22:6(4Z,7Z,10Z,13E,15E,19Z)-OH(17)); PC(P-16:0/22:6(4Z,7Z,11E,13Z,15E,19Z)-2OH(10S,17)); PC(P-16:0/22:6(4Z,8Z,10Z,13Z,16Z,19Z)-OH(7)); PC(P-16:0/22:6(5Z,7Z,10Z,13Z,16Z,19Z)-OH(4)); PC(P-16:0/22:6(5Z,8E,10Z,13Z,15E,19Z)-2OH(7S, 17S)); PC(P-16:0/5-iso PGF2VI); PC(P-16:0/6 keto-PGF1alpha); PC(P-16:0/LTE4); PC(P-16:0/PGD1); PC(P-16:0/PGD2); PC(P-16:0/PGE1); PC(P-16:0/PGE2); PC(P-16:0/PGF1alpha); PC(P-16:0/PGF2alpha); PC(P-16:0/PGJ2); PC(P-16:0/TXB2); PC(P-18:0/18:1(12Z)-2OH(9,10)); PC(P-18:0/18:1(12Z)-O(9S,10R)); PC(P-18:0/18:1(9Z)-O(12,13)); PC(P-18:0/18:2(10E,12Z)+=O(9)); PC(P-18:0/18:2(9Z,11E)+=O(13)); PC(P-18:0/18:3(10,12,15)-OH(9)); PC(P-18:0/18:3(9,11,15)-OH(13)); PC(P-18:0/20:3(5Z,11Z,14Z)-O(8,9)); PC(P-18:0/20:3(5Z,8Z,11Z)-O(14R,15S)); PC(P-18:0/20:3(5Z,8Z,14Z)-O(11S,12R)); PC(P-18:0/20:3(6,8,11)-OH(5)); PC(P-18:0/20:3(8Z,11Z,14Z)-2OH(5,6)); PC(P-18:0/20:3(8Z,11Z,14Z)-O(5,6)); PC(P-18:0/20:4(5E,8Z,12Z,14Z)-OH(11R)); PC(P-18:0/20:4(5Z,7E,11Z,14Z)-OH(9)); PC(P-18:0/20:4(5Z,8Z,10E,14Z)-OH(12S)); PC(P-18:0/20:4(5Z,8Z,11Z,13E)+=O(15)); PC(P-18:0/20:4(5Z,8Z,11Z,13E)-OH(15S)); PC(P-18:0/20:4(5Z,8Z,11Z,14Z)-OH(16R)); PC(P-18:0/20:4(5Z,8Z,11Z,14Z)-OH(17)); PC(P-18:0/20:4(5Z,8Z,11Z,14Z)-OH(18R)); PC(P-18:0/20:4(5Z,8Z,11Z,14Z)-OH(19S)); PC(P-18:0/20:4(5Z,8Z,11Z,14Z)-OH(20)); PC(P-18:0/20:4(6E,8Z,11Z,13E)-2OH(5S,15S)); PC(P-18:0/20:4(6E,8Z,11Z,14Z)+=O(5)); PC(P-18:0/20:4(6E,8Z,11Z,14Z)-OH(5S)); PC(P-18:0/20:4(6Z,8E,10E,14Z)-2OH(5S,12R)); PC(P-18:0/20:4(7E,9E,11Z,13E)-3OH(5S,6R,15S)); PC(P-18:0/20:4(8Z,11Z,14Z,17Z)-2OH(5S,6R)); PC(P-18:0/20:5(5Z,8Z,10E,14Z,17Z)-OH(12)); PC(P-18:0/20:5(5Z,8Z,11Z,14Z,16E)-OH(18)); PC(P-18:0/20:5(5Z,8Z,11Z,14Z,16E)-OH(18R)); PC(P-18:0/20:5(6E,8Z,11Z,14Z,17Z)-OH(5)); PC(P-18:0/20:5(7Z,9Z,11E,13E,17Z)-3OH(5,6,15)); PC(P-18:0/22:5(4Z,7Z,10Z,13Z,19Z)-O(16,17)); PC(P-18:0/22:6(4Z,7Z,10Z,12E,16Z,19Z)-OH(14)); PC(P-18:0/22:6(4Z,7Z,10Z,13E,15E,19Z)-OH(17)); PC(P-18:0/22:6(4Z,7Z,11E,13Z,15E,19Z)-2OH(10S,17)); PC(P-18:0/22:6(4Z,8Z,10Z,13Z,16Z,19Z)-OH(7)); PC(P-18:0/22:6(5Z,7Z,10Z,13Z,16Z,19Z)-OH(4)); PC(P-18:0/22:6(5Z,8E,10Z,13Z,15E,19Z)-2OH(7S, 17S)); PC(P-18:0/5-iso PGF2VI); PC(P-18:0/6 keto-PGF1alpha); PC(P-18:0/LTE4); PC(P-18:0/PGD1); PC(P-18:0/PGD2); PC(P-18:0/PGE1); PC(P-18:0/PGE2); PC(P-18:0/PGF1alpha); PC(P-18:0/PGF2alpha); PC(P-18:0/PGJ2); PC(P-18:0/TXB2); PC(P-18:1(11Z)/18:1(12Z)-2OH(9,10)); PC(P-18:1(11Z)/18:1(12Z)-O(9S,10R)); PC(P-18:1(11Z)/18:1(9Z)-O(12,13)); PC(P-18:1(11Z)/18:2(10E,12Z)+=O(9)); PC(P-18:1(11Z)/18:2(9Z,11E)+=O(13)); PC(P-18:1(11Z)/18:3(10,12,15)-OH(9)); PC(P-18:1(11Z)/18:3(9,11,15)-OH(13)); PC(P-18:1(11Z)/20:3(5Z,11Z,14Z)-O(8,9)); PC(P-18:1(11Z)/20:3(5Z,8Z,11Z)-O(14R,15S)); PC(P-18:1(11Z)/20:3(5Z,8Z,14Z)-O(11S,12R)); PC(P-18:1(11Z)/20:3(6,8,11)-OH(5)); PC(P-18:1(11Z)/20:3(8Z,11Z,14Z)-2OH(5,6)); PC(P-18:1(11Z)/20:3(8Z,11Z,14Z)-O(5,6)); PC(P-18:1(11Z)/20:4(5E,8Z,12Z,14Z)-OH(11R)); PC(P-18:1(11Z)/20:4(5Z,7E,11Z,14Z)-OH(9)); PC(P-18:1(11Z)/20:4(5Z,8Z,10E,14Z)-OH(12S)); PC(P-18:1(11Z)/20:4(5Z,8Z,11Z,13E)+=O(15)); PC(P-18:1(11Z)/20:4(5Z,8Z,11Z,13E)-OH(15S)); PC(P-18:1(11Z)/20:4(5Z,8Z,11Z,14Z)-OH(16R)); PC(P-18:1(11Z)/20:4(5Z,8Z,11Z,14Z)-OH(17)); PC(P-18:1(11Z)/20:4(5Z,8Z,11Z,14Z)-OH(18R)); PC(P-18:1(11Z)/20:4(5Z,8Z,11Z,14Z)-OH(19S)); PC(P-18:1(11Z)/20:4(5Z,8Z,11Z,14Z)-OH(20)); PC(P-18:1(11Z)/20:4(6E,8Z,11Z,13E)-2OH(5S,15S)); PC(P-18:1(11Z)/20:4(6E,8Z,11Z,14Z)+=O(5)); PC(P-18:1(11Z)/20:4(6E,8Z,11Z,14Z)-OH(5S)); PC(P-18:1(11Z)/20:4(6Z,8E,10E,14Z)-2OH(5S,12R)); PC(P-18:1(11Z)/20:4(7E,9E,11Z,13E)-3OH(5S,6R,15S)); PC(P-18:1(11Z)/20:4(8Z,11Z,14Z,17Z)-2OH(5S,6R)); PC(P-18:1(11Z)/20:5(5Z,8Z,10E,14Z,17Z)-OH(12)); PC(P-18:1(11Z)/20:5(5Z,8Z,11Z,14Z,16E)-OH(18)); PC(P-18:1(11Z)/20:5(5Z,8Z,11Z,14Z,16E)-OH(18R)); PC(P-18:1(11Z)/20:5(6E,8Z,11Z,14Z,17Z)-OH(5)); PC(P-18:1(11Z)/20:5(7Z,9Z,11E,13E,17Z)-3OH(5,6,15)); PC(P-18:1(11Z)/22:5(4Z,7Z,10Z,13Z,19Z)-O(16,17)); PC(P-18:1(11Z)/22:6(4Z,7Z,10Z,12E,16Z,19Z)-OH(14)); PC(P-18:1(11Z)/22:6(4Z,7Z,10Z,13E,15E,19Z)-OH(17)); PC(P-18:1(11Z)/22:6(4Z,7Z,11E,13Z,15E,19Z)-2OH(10S,17)); PC(P-18:1(11Z)/22:6(4Z,8Z,10Z,13Z,16Z,19Z)-OH(7)); PC(P-18:1(11Z)/22:6(5Z,7Z,10Z,13Z,16Z,19Z)-OH(4)); PC(P-18:1(11Z)/22:6(5Z,8E,10Z,13Z,15E,19Z)-2OH(7S, 17S)); PC(P-18:1(11Z)/5-iso PGF2VI); PC(P-18:1(11Z)/6 keto-PGF1alpha); PC(P-18:1(11Z)/LTE4); PC(P-18:1(11Z)/PGD1); PC(P-18:1(11Z)/PGD2); PC(P-18:1(11Z)/PGE1); PC(P-18:1(11Z)/PGE2); PC(P-18:1(11Z)/PGF1alpha); PC(P-18:1(11Z)/PGF2alpha); PC(P-18:1(11Z)/PGJ2); PC(P-18:1(11Z)/TXB2); PC(P-18:1(9Z)/18:1(12Z)-2OH(9,10)); PC(P-18:1(9Z)/18:1(12Z)-O(9S,10R)); PC(P-18:1(9Z)/18:1(9Z)-O(12,13)); PC(P-18:1(9Z)/18:2(10E,12Z)+=O(9)); PC(P-18:1(9Z)/18:2(9Z,11E)+=O(13)); PC(P-18:1(9Z)/18:3(10,12,15)-OH(9)); PC(P-18:1(9Z)/18:3(9,11,15)-OH(13)); PC(P-18:1(9Z)/20:3(5Z,11Z,14Z)-O(8,9)); PC(P-18:1(9Z)/20:3(5Z,8Z,11Z)-O(14R,15S)); PC(P-18:1(9Z)/20:3(5Z,8Z,14Z)-O(11S,12R)); PC(P-18:1(9Z)/20:3(6,8,11)-OH(5)); PC(P-18:1(9Z)/20:3(8Z,11Z,14Z)-2OH(5,6)); PC(P-18:1(9Z)/20:3(8Z,11Z,14Z)-O(5,6)); PC(P-18:1(9Z)/20:4(5E,8Z,12Z,14Z)-OH(11R)); PC(P-18:1(9Z)/20:4(5Z,7E,11Z,14Z)-OH(9)); PC(P-18:1(9Z)/20:4(5Z,8Z,10E,14Z)-OH(12S)); PC(P-18:1(9Z)/20:4(5Z,8Z,11Z,13E)+=O(15)); PC(P-18:1(9Z)/20:4(5Z,8Z,11Z,13E)-OH(15S)); PC(P-18:1(9Z)/20:4(5Z,8Z,11Z,14Z)-OH(16R)); PC(P-18:1(9Z)/20:4(5Z,8Z,11Z,14Z)-OH(17)); PC(P-18:1(9Z)/20:4(5Z,8Z,11Z,14Z)-OH(18R)); PC(P-18:1(9Z)/20:4(5Z,8Z,11Z,14Z)-OH(19S)); PC(P-18:1(9Z)/20:4(5Z,8Z,11Z,14Z)-OH(20)); PC(P-18:1(9Z)/20:4(6E,8Z,11Z,13E)-2OH(5S,15S)); PC(P-18:1(9Z)/20:4(6E,8Z,11Z,14Z)+=O(5)); PC(P-18:1(9Z)/20:4(6E,8Z,11Z,14Z)-OH(5S)); PC(P-18:1(9Z)/20:4(6Z,8E,10E,14Z)-2OH(5S,12R)); PC(P-18:1(9Z)/20:4(7E,9E,11Z,13E)-3OH(5S,6R,15S)); PC(P-18:1(9Z)/20:4(8Z,11Z,14Z,17Z)-2OH(5S,6R)); PC(P-18:1(9Z)/20:5(5Z,8Z,10E,14Z,17Z)-OH(12)); PC(P-18:1(9Z)/20:5(5Z,8Z,11Z,14Z,16E)-OH(18)); PC(P-18:1(9Z)/20:5(5Z,8Z,11Z,14Z,16E)-OH(18R)); PC(P-18:1(9Z)/20:5(6E,8Z,11Z,14Z,17Z)-OH(5)); PC(P-18:1(9Z)/20:5(7Z,9Z,11E,13E,17Z)-3OH(5,6,15)); PC(P-18:1(9Z)/22:5(4Z,7Z,10Z,13Z,19Z)-O(16,17)); PC(P-18:1(9Z)/22:6(4Z,7Z,10Z,12E,16Z,19Z)-OH(14)); PC(P-18:1(9Z)/22:6(4Z,7Z,10Z,13E,15E,19Z)-OH(17)); PC(P-18:1(9Z)/22:6(4Z,7Z,11E,13Z,15E,19Z)-2OH(10S,17)); PC(P-18:1(9Z)/22:6(4Z,8Z,10Z,13Z,16Z,19Z)-OH(7)); PC(P-18:1(9Z)/22:6(5Z,7Z,10Z,13Z,16Z,19Z)-OH(4)); PC(P-18:1(9Z)/22:6(5Z,8E,10Z,13Z,15E,19Z)-2OH(7S, 17S)); PC(P-18:1(9Z)/5-iso PGF2VI); PC(P-18:1(9Z)/6 keto-PGF1alpha); PC(P-18:1(9Z)/LTE4); PC(P-18:1(9Z)/PGD1); PC(P-18:1(9Z)/PGD2); PC(P-18:1(9Z)/PGE1); PC(P-18:1(9Z)/PGE2); PC(P-18:1(9Z)/PGF1alpha); PC(P-18:1(9Z)/PGF2alpha); PC(P-18:1(9Z)/PGJ2); PC(P-18:1(9Z)/TXB2); PC(PGD1/14:0); PC(PGD1/14:1(9Z)); PC(PGD1/16:0); PC(PGD1/16:1(9Z)); PC(PGD1/17:0); PC(PGD1/18:0); PC(PGD1/18:1(11Z)); PC(PGD1/18:1(9Z)); PC(PGD1/18:2(9Z,12Z)); PC(PGD1/18:3(6Z,9Z,12Z)); PC(PGD1/18:3(9Z,12Z,15Z)); PC(PGD1/18:4(6Z,9Z,12Z,15Z)); PC(PGD1/20:0); PC(PGD1/20:1(11Z)); PC(PGD1/20:2(11Z,14Z)); PC(PGD1/20:3(5Z,8Z,11Z)); PC(PGD1/20:3(8Z,11Z,14Z)); PC(PGD1/20:4(5Z,8Z,11Z,14Z)); PC(PGD1/20:4(8Z,11Z,14Z,17Z)); PC(PGD1/20:5(5Z,8Z,11Z,14Z,17Z)); PC(PGD1/22:0); PC(PGD1/22:1(13Z)); PC(PGD1/22:2(13Z,16Z)); PC(PGD1/22:3(10Z,13Z,16Z)); PC(PGD1/22:4(7Z,10Z,13Z,16Z)); PC(PGD1/22:5(4Z,7Z,10Z,13Z,16Z)); PC(PGD1/22:5(7Z,10Z,13Z,16Z,19Z)); PC(PGD1/22:6(4Z,7Z,10Z,13Z,16Z,19Z)); PC(PGD1/24:0); PC(PGD1/24:1(15Z)); PC(PGD1/2:0); PC(PGD1/DiMe(11,3)); PC(PGD1/DiMe(11,5)); PC(PGD1/DiMe(13,5)); PC(PGD1/DiMe(9,3)); PC(PGD1/DiMe(9,5)); PC(PGD1/P-16:0); PC(PGD1/P-18:0); PC(PGD1/P-18:1(11Z)); PC(PGD1/P-18:1(9Z)); PC(PGD2/14:0); PC(PGD2/14:1(9Z)); PC(PGD2/15:0); PC(PGD2/16:0); PC(PGD2/16:1(9Z)); PC(PGD2/17:0); PC(PGD2/18:0); PC(PGD2/18:1(11Z)); PC(PGD2/18:1(9Z)); PC(PGD2/18:2(9Z,12Z)); PC(PGD2/18:3(6Z,9Z,12Z)); PC(PGD2/18:3(9Z,12Z,15Z)); PC(PGD2/18:4(6Z,9Z,12Z,15Z)); PC(PGD2/20:0); PC(PGD2/20:1(11Z)); PC(PGD2/20:2(11Z,14Z)); PC(PGD2/20:3(5Z,8Z,11Z)); PC(PGD2/20:3(8Z,11Z,14Z)); PC(PGD2/20:4(5Z,8Z,11Z,14Z)); PC(PGD2/20:4(8Z,11Z,14Z,17Z)); PC(PGD2/20:5(5Z,8Z,11Z,14Z,17Z)); PC(PGD2/22:0); PC(PGD2/22:1(13Z)); PC(PGD2/22:2(13Z,16Z)); PC(PGD2/22:3(10Z,13Z,16Z)); PC(PGD2/22:4(7Z,10Z,13Z,16Z)); PC(PGD2/22:5(4Z,7Z,10Z,13Z,16Z)); PC(PGD2/22:5(7Z,10Z,13Z,16Z,19Z)); PC(PGD2/22:6(4Z,7Z,10Z,13Z,16Z,19Z)); PC(PGD2/24:0); PC(PGD2/24:1(15Z)); PC(PGD2/2:0); PC(PGD2/DiMe(11,3)); PC(PGD2/DiMe(11,5)); PC(PGD2/DiMe(13,5)); PC(PGD2/DiMe(9,3)); PC(PGD2/DiMe(9,5)); PC(PGD2/P-16:0); PC(PGD2/P-18:0); PC(PGD2/P-18:1(11Z)); PC(PGD2/P-18:1(9Z)); PC(PGE1/14:0); PC(PGE1/14:1(9Z)); PC(PGE1/15:0); PC(PGE1/16:0); PC(PGE1/16:1(9Z)); PC(PGE1/17:0); PC(PGE1/18:0); PC(PGE1/18:1(11Z)); PC(PGE1/18:1(9Z)); PC(PGE1/18:2(9Z,12Z)); PC(PGE1/18:3(6Z,9Z,12Z)); PC(PGE1/18:3(9Z,12Z,15Z)); PC(PGE1/18:4(6Z,9Z,12Z,15Z)); PC(PGE1/20:0); PC(PGE1/20:1(11Z)); PC(PGE1/20:2(11Z,14Z)); PC(PGE1/20:3(5Z,8Z,11Z)); PC(PGE1/20:3(8Z,11Z,14Z)); PC(PGE1/20:4(5Z,8Z,11Z,14Z)); PC(PGE1/20:4(8Z,11Z,14Z,17Z)); PC(PGE1/20:5(5Z,8Z,11Z,14Z,17Z)); PC(PGE1/22:0); PC(PGE1/22:1(13Z)); PC(PGE1/22:2(13Z,16Z)); PC(PGE1/22:3(10Z,13Z,16Z)); PC(PGE1/22:4(7Z,10Z,13Z,16Z)); PC(PGE1/22:5(4Z,7Z,10Z,13Z,16Z)); PC(PGE1/22:5(7Z,10Z,13Z,16Z,19Z)); PC(PGE1/22:6(4Z,7Z,10Z,13Z,16Z,19Z)); PC(PGE1/24:0); PC(PGE1/24:1(15Z)); PC(PGE1/2:0); PC(PGE1/DiMe(11,3)); PC(PGE1/DiMe(11,5)); PC(PGE1/DiMe(13,5)); PC(PGE1/DiMe(9,3)); PC(PGE1/DiMe(9,5)); PC(PGE1/P-16:0); PC(PGE1/P-18:0); PC(PGE1/P-18:1(11Z)); PC(PGE1/P-18:1(9Z)); PC(PGE2/14:0); PC(PGE2/14:1(9Z)); PC(PGE2/15:0); PC(PGE2/16:0); PC(PGE2/16:1(9Z)); PC(PGE2/17:0); PC(PGE2/18:0); PC(PGE2/18:1(11Z)); PC(PGE2/18:1(9Z)); PC(PGE2/18:2(9Z,12Z)); PC(PGE2/18:3(6Z,9Z,12Z)); PC(PGE2/18:3(9Z,12Z,15Z)); PC(PGE2/18:4(6Z,9Z,12Z,15Z)); PC(PGE2/20:0); PC(PGE2/20:1(11Z)); PC(PGE2/20:2(11Z,14Z)); PC(PGE2/20:3(5Z,8Z,11Z)); PC(PGE2/20:3(8Z,11Z,14Z)); PC(PGE2/20:4(5Z,8Z,11Z,14Z)); PC(PGE2/20:4(8Z,11Z,14Z,17Z)); PC(PGE2/20:5(5Z,8Z,11Z,14Z,17Z)); PC(PGE2/22:0); PC(PGE2/22:1(13Z)); PC(PGE2/22:2(13Z,16Z)); PC(PGE2/22:3(10Z,13Z,16Z)); PC(PGE2/22:4(7Z,10Z,13Z,16Z)); PC(PGE2/22:5(4Z,7Z,10Z,13Z,16Z)); PC(PGE2/22:5(7Z,10Z,13Z,16Z,19Z)); PC(PGE2/22:6(4Z,7Z,10Z,13Z,16Z,19Z)); PC(PGE2/24:0); PC(PGE2/24:1(15Z)); PC(PGE2/2:0); PC(PGE2/DiMe(11,3)); PC(PGE2/DiMe(11,5)); PC(PGE2/DiMe(13,5)); PC(PGE2/DiMe(9,3)); PC(PGE2/DiMe(9,5)); PC(PGE2/P-16:0); PC(PGE2/P-18:0); PC(PGE2/P-18:1(11Z)); PC(PGE2/P-18:1(9Z)); PC(PGF1alpha/14:0); PC(PGF1alpha/14:1(9Z)); PC(PGF1alpha/15:0); PC(PGF1alpha/16:0); PC(PGF1alpha/16:1(9Z)); PC(PGF1alpha/17:0); PC(PGF1alpha/18:0); PC(PGF1alpha/18:1(11Z)); PC(PGF1alpha/18:1(9Z)); PC(PGF1alpha/18:2(9Z,12Z)); PC(PGF1alpha/18:3(6Z,9Z,12Z)); PC(PGF1alpha/18:3(9Z,12Z,15Z)); PC(PGF1alpha/18:4(6Z,9Z,12Z,15Z)); PC(PGF1alpha/20:0); PC(PGF1alpha/20:1(11Z)); PC(PGF1alpha/20:2(11Z,14Z)); PC(PGF1alpha/20:3(5Z,8Z,11Z)); PC(PGF1alpha/20:3(8Z,11Z,14Z)); PC(PGF1alpha/20:4(5Z,8Z,11Z,14Z)); PC(PGF1alpha/20:4(8Z,11Z,14Z,17Z)); PC(PGF1alpha/20:5(5Z,8Z,11Z,14Z,17Z)); PC(PGF1alpha/22:0); PC(PGF1alpha/22:1(13Z)); PC(PGF1alpha/22:2(13Z,16Z)); PC(PGF1alpha/22:3(10Z,13Z,16Z)); PC(PGF1alpha/22:4(7Z,10Z,13Z,16Z)); PC(PGF1alpha/22:5(4Z,7Z,10Z,13Z,16Z)); PC(PGF1alpha/22:5(7Z,10Z,13Z,16Z,19Z)); PC(PGF1alpha/22:6(4Z,7Z,10Z,13Z,16Z,19Z)); PC(PGF1alpha/24:0); PC(PGF1alpha/24:1(15Z)); PC(PGF1alpha/2:0); PC(PGF1alpha/DiMe(11,3)); PC(PGF1alpha/DiMe(11,5)); PC(PGF1alpha/DiMe(13,5)); PC(PGF1alpha/DiMe(9,3)); PC(PGF1alpha/DiMe(9,5)); PC(PGF1alpha/P-16:0); PC(PGF1alpha/P-18:0); PC(PGF1alpha/P-18:1(11Z)); PC(PGF1alpha/P-18:1(9Z)); PC(PGF2alpha/14:0); PC(PGF2alpha/14:1(9Z)); PC(PGF2alpha/15:0); PC(PGF2alpha/16:0); PC(PGF2alpha/16:1(9Z)); PC(PGF2alpha/17:0); PC(PGF2alpha/18:0); PC(PGF2alpha/18:1(11Z)); PC(PGF2alpha/18:1(9Z)); PC(PGF2alpha/18:2(9Z,12Z)); PC(PGF2alpha/18:3(6Z,9Z,12Z)); PC(PGF2alpha/18:3(9Z,12Z,15Z)); PC(PGF2alpha/18:4(6Z,9Z,12Z,15Z)); PC(PGF2alpha/20:0); PC(PGF2alpha/20:1(11Z)); PC(PGF2alpha/20:2(11Z,14Z)); PC(PGF2alpha/20:3(5Z,8Z,11Z)); PC(PGF2alpha/20:3(8Z,11Z,14Z)); PC(PGF2alpha/20:4(5Z,8Z,11Z,14Z)); PC(PGF2alpha/20:4(8Z,11Z,14Z,17Z)); PC(PGF2alpha/20:5(5Z,8Z,11Z,14Z,17Z)); PC(PGF2alpha/22:0); PC(PGF2alpha/22:1(13Z)); PC(PGF2alpha/22:2(13Z,16Z)); PC(PGF2alpha/22:3(10Z,13Z,16Z)); PC(PGF2alpha/22:4(7Z,10Z,13Z,16Z)); PC(PGF2alpha/22:5(4Z,7Z,10Z,13Z,16Z)); PC(PGF2alpha/22:5(7Z,10Z,13Z,16Z,19Z)); PC(PGF2alpha/22:6(4Z,7Z,10Z,13Z,16Z,19Z)); PC(PGF2alpha/24:0); PC(PGF2alpha/24:1(15Z)); PC(PGF2alpha/2:0); PC(PGF2alpha/DiMe(11,3)); PC(PGF2alpha/DiMe(11,5)); PC(PGF2alpha/DiMe(13,5)); PC(PGF2alpha/DiMe(9,3)); PC(PGF2alpha/DiMe(9,5)); PC(PGF2alpha/P-16:0); PC(PGF2alpha/P-18:0); PC(PGF2alpha/P-18:1(11Z)); PC(PGF2alpha/P-18:1(9Z)); PC(PGJ2/14:0); PC(PGJ2/14:1(9Z)); PC(PGJ2/15:0); PC(PGJ2/16:0); PC(PGJ2/16:1(9Z)); PC(PGJ2/17:0); PC(PGJ2/18:0); PC(PGJ2/18:1(11Z)); PC(PGJ2/18:1(9Z)); PC(PGJ2/18:2(9Z,12Z)); PC(PGJ2/18:3(6Z,9Z,12Z)); PC(PGJ2/18:3(9Z,12Z,15Z)); PC(PGJ2/18:4(6Z,9Z,12Z,15Z)); PC(PGJ2/20:0); PC(PGJ2/20:1(11Z)); PC(PGJ2/20:2(11Z,14Z)); PC(PGJ2/20:3(5Z,8Z,11Z)); PC(PGJ2/20:3(8Z,11Z,14Z)); PC(PGJ2/20:4(5Z,8Z,11Z,14Z)); PC(PGJ2/20:4(8Z,11Z,14Z,17Z)); PC(PGJ2/20:5(5Z,8Z,11Z,14Z,17Z)); PC(PGJ2/22:0); PC(PGJ2/22:1(13Z)); PC(PGJ2/22:2(13Z,16Z)); PC(PGJ2/22:3(10Z,13Z,16Z)); PC(PGJ2/22:4(7Z,10Z,13Z,16Z)); PC(PGJ2/22:5(4Z,7Z,10Z,13Z,16Z)); PC(PGJ2/22:5(7Z,10Z,13Z,16Z,19Z)); PC(PGJ2/22:6(4Z,7Z,10Z,13Z,16Z,19Z)); PC(PGJ2/24:0); PC(PGJ2/24:1(15Z)); PC(PGJ2/2:0); PC(PGJ2/DiMe(11,3)); PC(PGJ2/DiMe(11,5)); PC(PGJ2/DiMe(13,5)); PC(PGJ2/DiMe(9,3)); PC(PGJ2/DiMe(9,5)); PC(PGJ2/P-16:0); PC(PGJ2/P-18:0); PC(PGJ2/P-18:1(11Z)); PC(PGJ2/P-18:1(9Z)); PC(TXB2/14:0); PC(TXB2/14:1(9Z)); PC(TXB2/15:0); PC(TXB2/16:0); PC(TXB2/16:1(9Z)); PC(TXB2/17:0); PC(TXB2/18:0); PC(TXB2/18:1(11Z)); PC(TXB2/18:1(9Z)); PC(TXB2/18:2(9Z,12Z)); PC(TXB2/18:3(6Z,9Z,12Z)); PC(TXB2/18:3(9Z,12Z,15Z)); PC(TXB2/18:4(6Z,9Z,12Z,15Z)); PC(TXB2/20:0); PC(TXB2/20:1(11Z)); PC(TXB2/20:2(11Z,14Z)); PC(TXB2/20:3(5Z,8Z,11Z)); PC(TXB2/20:3(8Z,11Z,14Z)); PC(TXB2/20:4(5Z,8Z,11Z,14Z)); PC(TXB2/20:4(8Z,11Z,14Z,17Z)); PC(TXB2/20:5(5Z,8Z,11Z,14Z,17Z)); PC(TXB2/22:0); PC(TXB2/22:1(13Z)); PC(TXB2/22:2(13Z,16Z)); PC(TXB2/22:3(10Z,13Z,16Z)); PC(TXB2/22:4(7Z,10Z,13Z,16Z)); PC(TXB2/22:5(4Z,7Z,10Z,13Z,16Z)); PC(TXB2/22:5(7Z,10Z,13Z,16Z,19Z)); PC(TXB2/22:6(4Z,7Z,10Z,13Z,16Z,19Z)); PC(TXB2/24:0); PC(TXB2/24:1(15Z)); PC(TXB2/2:0); PC(TXB2/DiMe(11,3)); PC(TXB2/DiMe(11,5)); PC(TXB2/DiMe(13,5)); PC(TXB2/DiMe(9,3)); PC(TXB2/DiMe(9,5)); PC(TXB2/P-16:0); PC(TXB2/P-18:0); PC(TXB2/P-18:1(11Z)); PC(TXB2/P-18:1(9Z))

Gene Ontology
Biological process: cilium morphogenesis; phosphatidylethanolamine acyl-chain remodeling; phosphatidylcholine acyl-chain remodeling; lipid catabolic process; glycerophospholipid biosynthetic process; phosphatidylglycerol acyl-chain remodeling
Cellular component: extracellular space; plasma membrane; centriole
Function: catalytic activity; hydrolase activity, acting on ester bonds; hydrolase activity; carboxylesterase activity; phospholipase a2 activity
Molecular function: calcium ion binding; calcium-dependent phospholipase A2 activity
Process: organophosphate metabolic process; lipid catabolic process; phospholipid metabolic process; lipid metabolic process; primary metabolic process; metabolic process

References
PMID 15489334, PMID 18669648, PMID 10591208, PMID 12522102, PMID 10713052, PMID 15863501